17522 (SBRG/Pseudomonas_putida_GEMs): Butanoate metabolism
Organism: an organism or community that the file does not name
4 reactions and 4 genes.
The model file names no subsystems; reactions are grouped by the subsystem or pathway that their identifiers have in BiGG, VMH, KEGG or MetaCyc, so a group may be only a fragment of its pathway.

1. 3 hydroxybutyryl CoA dehydratase, EC 4.2.1.55
   Crotonoyl-CoA + H2O <=> (R)-3-Hydroxybutyryl-CoA  (cytosol)
   Genes: PP_4817

2. R 3 HydroxybutanoateNAD oxidoreductase, EC 1.1.1.30
   (R)-3-Hydroxybutanoate + NAD+ <=> Acetoacetate + H+ + NADH  (cytosol)
   Genes: PP_3073

3. HCO3 equilibration reaction, EC 4.2.1.1
   CO2 + H2O <=> H+ + Bicarbonate  (cytosol)
   Genes: PP_0100

4. SSAH
   2 H+ + NADH + Succinic semialdehyde <=> 4-hydroxybutyrate + NAD+  (cytosol)
   Genes: 4hbD [CD630_23380]

Genes: PP_4817, PP_3073, PP_0100, 4hbD